Organism: Homo sapiens
Category: Metabolic

## Description
A triglyceride (TG, triacylglycerol, TAG, or triacylglyceride) is an ester derived from glycerol and three fatty acids. Triglycerides are the main constituents of body fat in humans and other animals, as well as vegetable fat. They are also present in the blood to enable the bidirectional transference of adipose fat and blood glucose from the liver, and are a major component of human skin oils. (Wikipedia) De novo biosynthesis of triglycerides is also known as the phosphatidic acid pathway, and it is mainly associated with the liver and adipose tissue. All membrane-localized enzymes are coloured dark green in the image. First, dihydroxyacetone phosphate (or glycerone phosphate) from glycolysis is used by the cytosolic enzyme glycerol-3-phosphate dehydrogenase [NAD(+)] to synthesize sn-glycerol 3-phosphate. Second, the mitochondrial outer membrane enzyme glycerol-3-phosphate acyltransferase esterifies an acyl-group to the sn-1 position of sn-glycerol 3-phosphate to form 1-acyl-sn-glycerol 3-phosphate (lysophosphatidic acid or LPA). The next three steps are localized to the endoplasmic reticulum membrane. The enzyme 1-acyl-sn-glycerol-3-phosphate acyltransferase converts LPA into phosphatidic acid (1,2-diacyl-sn-glycerol 3-phosphate) by esterifying an acyl-group to the sn-2 position of the glycerol backbone. Next, magnesium-dependent phosphatidate phosphatase catalyzes the conversion of phosphatidic acid into diacylglycerol. Last, the enzyme diacylglycerol O-acyltransferase synthesizes triacylglycerol from diacylglycerol and a fatty acyl-CoA.

## Steps
1. NADH + Dihydroxyacetone phosphate + Hydrogen Ion => NAD + Glycerol 3-phosphate; enzyme: Glycerol-3-phosphate dehydrogenase [NAD(+)], cytoplasmic (GPD1)
2. Docosanoyl-CoA + Glycerol 3-phosphate => Coenzyme A + LPA(22:0/0:0); enzyme: Glycerol-3-phosphate acyltransferase 1, mitochondrial (GPAM)
3. Palmitoleyl-CoA + LPA(22:0/0:0) => Coenzyme A + PA(22:0/16:1(9Z)); enzyme: 1-acyl-sn-glycerol-3-phosphate acyltransferase alpha (AGPAT1)
4. Water + PA(22:0/16:1(9Z)) => DG(22:0/16:1(9Z)/0:0) + Phosphate; enzyme: Phosphatidate phosphatase LPIN1 (LPIN1)
5. DG(22:0/16:1(9Z)/0:0) + Adrenoyl-CoA => Coenzyme A + TG(22:0/16:1(9Z)/22:4(7Z,10Z,13Z,16Z)); enzyme: Diacylglycerol O-acyltransferase 1 (DGAT1)

## Linked pathways
Glycolysis via Dihydroxyacetone phosphate

## Proteins
Glycerol-3-phosphate acyltransferase 1, mitochondrial (GPAM, Q9HCL2); Glycerol-3-phosphate dehydrogenase [NAD(+)], cytoplasmic (GPD1, P21695); 1-acyl-sn-glycerol-3-phosphate acyltransferase alpha (AGPAT1, Q99943); Diacylglycerol O-acyltransferase 1 (DGAT1, O75907); Phosphatidate phosphatase LPIN1 (LPIN1, Q14693)

## Metabolites
Adrenoyl-CoA; Coenzyme A; DG(22:0/16:1(9Z)/0:0); Dihydroxyacetone phosphate; Docosanoyl-CoA; Glycerol 3-phosphate; Hydrogen Ion; LPA(22:0/0:0); NAD; NADH; PA(22:0/16:1(9Z)); Palmitoleyl-CoA; Phosphate; TG(22:0/16:1(9Z)/22:4(7Z,10Z,13Z,16Z)); Water

## References
PMID 18238778, PMID 21873652, PMID 16214399, PMID 8944226, PMID 24549054, PMID 7772607, PMID 14702039, PMID 17974005

Pathway: De Novo Triacylglycerol Biosynthesis TG(22:0/16:1(9Z)/22:4(7Z,10Z,13Z,16Z)) (SMP0019668, PW020543)